One subsystem of AGORA2 Streptococcus agalactiae MRI Z1 215, a genome-scale metabolic model of Streptococcus agalactiae MRI Z1 215, version 2.01: 70 reactions and 51 genes.

- 2,3-cyclic UMP(1-) + H2O → 3-UMP(2-) + H+ in the cytosol. 2,3-Cyclic UMP 3-nucleotidohydrolase (EC 3.1.4.16), encoded by WP_000033927.1 or SAG0163_RS111850. MetaNetX MNXR34.
- 2,3-Cyclic CMP + H2O → 3-cmp + H+ in the cytosol. 2,3-Cyclic CMP 3-nucleotidohydrolase (EC 3.1.4.16), encoded by WP_000033927.1 or SAG0163_RS111850. MetaNetX MNXR35.
- 2,3-Cyclic AMP + H2O → 3-AMP(2-) + H+ in the cytosol. 2,3-Cyclic AMP 3-nucleotidohydrolase (EC 3.1.4.16), encoded by SAG0163_RS111850 or WP_000033927.1. MetaNetX MNXR36.
- 2,3-Cyclic GMP + H2O → 3-GMP + H+ in the cytosol. 2,3-Cyclic GMP 3-nucleotidohydrolase (EC 3.1.4.16), encoded by WP_000033927.1 or SAG0163_RS111850. MetaNetX MNXR37.
- AMP + ATP ⇌ 2 ADP in the cytosol. Adenylate Kinase (EC 2.7.4.3), encoded by 1154878.3.269_17.peg. Rhea 12976; KEGG R00127; MetaNetX MNXR95450.
- AMP + GTP ⇌ ADP + GDP in the cytosol. Adentylate Kinase (GTP) (EC 2.7.4.10, 2.7.4.4), encoded by 1154878.3.269_17.peg. MetaNetX MNXR95452.
- ATP → 3,5-cyclic AMP(1-) + Diphosphate in the cytosol. Adenylate Cyclase (EC 4.6.1.1), encoded by (SAG0163_RS114450 or WP_000149081.1) or (SAG0163_RS114450 or WP_000149081.1). Rhea 15392; KEGG R00089; MetaNetX MNXR95444.
- ADPribose + H2O → AMP + 2 H+ + alpha-D-Ribose 5-phosphate in the cytosol. ADPribose Diphosphatase (EC 3.6.1.13), encoded by SAG0163_RS115800 or QOR44_RS07540. MetaNetX MNXR95480.
- H2O + adenosine 3,5-bismonophosphate(4-) → AMP + phosphate in the cytosol. 3, 5-Bisphosphate Nucleotidase (EC 3.1.3.7, 3.1.3.97), no gene assigned. Rhea 10043; KEGG R00188; MetaNetX MNXR96321.
- ATP + Cytidine → ADP + CMP + H+ in the cytosol. ATPcytidine 5-Phosphotransferase (EC 2.7.1.213, 2.7.1.48), encoded by SAG0163_RS112775 or udk. Rhea 24677; KEGG R00513; MetaNetX MNXR97041.
- Cytidine + GTP → CMP + GDP + H+ in the cytosol. cytidine kinase (GTP) (EC 2.7.1.213, 2.7.1.48), encoded by SAG0163_RS112775 or udk. Rhea 28165; KEGG R00517; MetaNetX MNXR97042.
- ATP + CMP ⇌ ADP + CDP in the cytosol. Cytidylate Kinase (CMP) (EC 2.7.4.14, 2.7.4.25), encoded by SAG0163_RS115125 or WP_001084717.1. Rhea 11603; KEGG R00512; MetaNetX MNXR97047.
- AMP + CTP ⇌ ADP + CDP in the cytosol. adenylate kinase (CTP), encoded by 1154878.3.269_17.peg.
- ATP + CDP ⇌ ADP + CTP in the cytosol. Nucleoside-Diphosphate Kinase (ATP:CDP) (EC 2.7.4.6), encoded by SAG0163_RS113120 or WP_000438314.1. Rhea 25240; KEGG R00570; MetaNetX MNXR101936.
- CTP + Reduced thioredoxin → dCTP + H2O + Oxidized thioredoxin in the cytosol. ribonucleoside-triphosphate reductase (CTP) (EC 1.17.4.2), encoded by SAG0163_RS120785. KEGG R02022; MetaNetX MNXR104076.
- AMP + dCTP ⇌ ADP + dCDP in the cytosol. adenylate kinase (dCTP), encoded by 1154878.3.269_17.peg.
- ATP + dCMP ⇌ ADP + dCDP in the cytosol. Cytidylate Kinase (dCMP) (EC 2.7.4.13, 2.7.4.14, 2.7.4.25), encoded by SAG0163_RS115125 or WP_001084717.1. Rhea 25097; KEGG R01665; MetaNetX MNXR97053.
- ATP + dCDP ⇌ ADP + dCTP in the cytosol. Nucleoside-Diphosphate Kinase (ATP:dCDP) (EC 2.7.4.6), encoded by SAG0163_RS113120 or WP_000438314.1. Rhea 27681; KEGG R02326; MetaNetX MNXR101939.
- CDP + Reduced thioredoxin → dCDP + H2O + Oxidized thioredoxin in the cytosol. Ribonucleoside-Diphosphate Reductase (CDP) (EC 1.17.4.1), encoded by (SAG0163_RS112740 or SAG0163_RS118615) and (SAG0163_RS118610 or SAG0163_RS111855) and (SAG0163_RS112735 or SAG0163_RS118605). KEGG R02024; MetaNetX MNXR104064.
- ATP + Deoxyuridine → ADP + dUMP + H+ in the cytosol. Deoxyuridine Kinase (ATP:Deoxyuridine) (EC 2.7.1.145, 2.7.1.21), encoded by QOR44_RS05390 or SAG0163_RS114535. Rhea 28209; KEGG R02099; MetaNetX MNXR97817.
- dUMP + 5,10-Methylenetetrahydrofolate → 7,8-Dihydrofolate + dTMP in the cytosol. Thymidylate Synthase (EC 2.1.1.45), encoded by 1154878.3.1386_20.peg. KEGG R02101; MetaNetX MNXR104889.
- ATP + dTMP → ADP + dTDP in the cytosol. DTMP Kinase (EC 2.7.4.12, 2.7.4.13, 2.7.4.9), encoded by SAG0163_RS115955 or tmk. Rhea 13520; KEGG R02094; MetaNetX MNXR97804.
- AMP + dTTP ⇌ ADP + dTDP in the cytosol. adenylate kinase (dTTP), encoded by 1154878.3.269_17.peg.
- ATP + dTDP ⇌ ADP + dTTP in the cytosol. Nucleoside-Diphosphate Kinase (ATP:dTDP) (EC 2.7.4.6), encoded by SAG0163_RS113120 or WP_000438314.1. Rhea 27685; KEGG R02093; MetaNetX MNXR101937.
- ATP + dUMP ⇌ ADP + dUDP in the cytosol. ATP:dUMP Phosphotransferase (EC 3.2.1.18), encoded by (SAG0163_RS117995 or gmk) or tmk. MetaNetX MNXR70065.
- AMP + dUTP ⇌ ADP + dUDP in the cytosol. adenylate kinase (dUTP), encoded by 1154878.3.269_17.peg.
- ATP + dUDP ⇌ ADP + dUTP in the cytosol. Nucleoside-Diphosphate Kinase (ATP:dUDP) (EC 2.7.4.6), encoded by SAG0163_RS113120 or WP_000438314.1. Rhea 28585; KEGG R02331; MetaNetX MNXR101938.
- Deoxyuridine + phosphate ⇌ 2-Deoxy-D-ribose 1-phosphate + uracil in the cytosol. Deoxyuridine Phosphorylase (EC 2.4.2.1, 2.4.2.2, 2.4.2.3, 2.4.2.4), encoded by (SAG0163_RS118695 or SAG0163_RS118685) or (WP_001866071.1 or deoD or WP_000173380.1). Rhea 22827; KEGG R02484; MetaNetX MNXR97818.
- ATP + GDP ⇌ ADP + GTP in the cytosol. Nucleoside-Diphosphate Kinase (ATP:GDP) (EC 2.7.4.6), encoded by SAG0163_RS113120 or WP_000438314.1. Rhea 27689; KEGG R00330; MetaNetX MNXR96119.
- ATP + dIDP ⇌ ADP + dITP(4-) in the cytosol. Nucleoside-Diphosphate Kinase (ATP:DIDP) (EC 2.7.4.6), encoded by WP_000438314.1. Rhea 30942; KEGG R03530; MetaNetX MNXR101934.
- ATP + UDP ⇌ ADP + UTP in the cytosol. Nucleoside-Diphosphate Kinase (ATP:UDP) (EC 2.7.4.6), encoded by 1154878.3.1746_16.peg. Rhea 25101; KEGG R00156; MetaNetX MNXR101935.
- ATP + Ammonium + UTP → ADP + CTP + 2 H+ + phosphate in the cytosol. CTP Synthase (NH3) (EC 6.3.4.2), encoded by SAG0163_RS120215 or (WP_000514047.1 or SAG0163_RS120305). Rhea 16600; KEGG R00571; MetaNetX MNXR96944.
- Cytidine + UTP → CMP + H+ + UDP in the cytosol. UTPcytidine 5-phosphotransferase (EC 2.7.1.48), encoded by SAG0163_RS112775 or udk. MetaNetX MNXR73672.
- Reduced thioredoxin + UTP → dUTP + H2O + Oxidized thioredoxin in the cytosol. ribonucleoside-triphosphate reductase (UTP) (EC 1.17.4.2), encoded by SAG0163_RS120785. KEGG R02023; MetaNetX MNXR104079.
- AMP + UTP ⇌ ADP + UDP in the cytosol. Uridine triphosphate:AMP phosphotransferase (EC 2.7.4.10), encoded by 1154878.3.269_17.peg. MetaNetX MNXR73615.
- ATP + Nucleoside phosphate ⇌ ADP + Nucleoside diphosphate in the cytosol. ATP:nucleoside-phosphate phosphotransferase, encoded by SAG0163_RS117995 or gmk.
- AMP + H2O → Adenosine + phosphate in the cytosol. 5-Nucleotidase (AMP) (EC 3.1.3.5), encoded by SAG0163_RS114855. Rhea 29378; KEGG R00183; MetaNetX MNXR102037.
- Adenosine + ATP → ADP + AMP + H+ in the cytosol. Adenosine Kinase (EC 2.7.1.20, 2.7.1.74), encoded by WP_000930245.1 or SAG0163_RS115615. Rhea 20827; KEGG R00185; MetaNetX MNXR95456.
- Adenosine + phosphate ⇌ Adenine + alpha-D-Ribose 1-phosphate in the cytosol. Purine-Nucleoside Phosphorylase (Adenosine) (EC 2.4.2.1), encoded by (SAG0163_RS118685 or SAG0163_RS118695) or (WP_001866071.1 or deoD or WP_000173380.1). Rhea 27645; KEGG R01561; MetaNetX MNXR103343.
- phosphate + xanthosine ⇌ alpha-D-Ribose 1-phosphate + Xanthine in the cytosol. Purine-Nucleoside Phosphorylase (Xanthosine) (EC 2.4.2.-, 2.4.2.1), encoded by (SAG0163_RS118685 or SAG0163_RS118695) or (deoD or WP_000173380.1 or WP_001866071.1). Rhea 27641; KEGG R02297; MetaNetX MNXR103349.
- ADP + Reduced thioredoxin → dADP + H2O + Oxidized thioredoxin in the cytosol. Ribonucleoside-Diphosphate Reductase (ADP) (EC 1.17.4.1), encoded by (SAG0163_RS118605 or SAG0163_RS112735) and (SAG0163_RS112740 or SAG0163_RS118615) and (SAG0163_RS118610 or SAG0163_RS111855). KEGG R02017; MetaNetX MNXR104060.
- AMP + dATP ⇌ ADP + dADP in the cytosol. adenylate kinase (dATP), encoded by 1154878.3.269_17.peg.
- dATP + GMP ⇌ dADP + GDP in the cytosol. guanylate kinase (GMPdATP) (EC 2.7.4.8), encoded by gmk or SAG0163_RS117995. MetaNetX MNXR69139.
- ATP + dADP ⇌ ADP + dATP in the cytosol. Nucleoside-Diphosphate Kinase (ATP:dADP) (EC 2.7.4.6), encoded by SAG0163_RS113120 or WP_000438314.1. Rhea 27677; KEGG R01137; MetaNetX MNXR101940.
- ATP + dAMP(2-) ⇌ ADP + dADP in the cytosol. ATP:AMP Phosphotransferase Ec:2.7.4.11, encoded by SAG0163_RS120135 or WP_001050420.1. MetaNetX MNXR68634.
- GDP + Reduced thioredoxin → dGDP + H2O + Oxidized thioredoxin in the cytosol. Ribonucleoside-Diphosphate Reductase (GDP) (EC 1.17.4.1), encoded by (SAG0163_RS118605 or SAG0163_RS112735) and (SAG0163_RS118610 or SAG0163_RS111855) and (SAG0163_RS118615 or SAG0163_RS112740). KEGG R02019; MetaNetX MNXR104062.
- AMP + dGTP ⇌ ADP + dGDP in the cytosol. adenylate kinase (dGTP), encoded by 1154878.3.269_17.peg.
- ATP + dGMP ⇌ ADP + dGDP in the cytosol. Deoxyguanylate Kinase (dGMP:ATP) (EC 2.7.4.12, 2.7.4.13, 2.7.4.8), encoded by (gmk or SAG0163_RS117995) or (gmk or SAG0163_RS117995). Rhea 12700; KEGG R02090; MetaNetX MNXR97320.
- ATP + dGDP ⇌ ADP + dGTP in the cytosol. Nucleoside-Diphosphate Kinase (ATP:dGDP) (EC 2.7.4.6), encoded by SAG0163_RS113120 or WP_000438314.1. Rhea 27693; KEGG R01857; MetaNetX MNXR96118.
- dGTP + H2O → Deoxyguanosine + triphosphate(5-) in the cytosol. Nucleoside triphosphate tripolyhydrolase (EC 3.1.5.1), encoded by SAG0163_RS114025. MetaNetX MNXR69563.
- ATP + Deoxyguanosine → ADP + dGMP + H+ in the cytosol. ATP:Deoxyguanosine 5-Phosphotransferase (EC 2.7.1.113), encoded by (SAG0163_RS116715 and (SAG0163_RS116715 or WP_017649384.1)) or SAG0163_RS116715. MetaNetX MNXR1527.
- dGMP + H2O → Deoxyguanosine + phosphate in the cytosol. 5-Nucleotidase (dGMP) (EC 3.1.3.5, 3.1.3.89), encoded by SAG0163_RS114855. Rhea 29382; KEGG R01968; MetaNetX MNXR102038.
- AMP + triphosphate(5-) ⇌ ADP + Diphosphate in the cytosol. adenylate kinase (Inorganic triphosphate) (EC 2.7.4.3), encoded by SAG0163_RS120135 or WP_001050420.1. MetaNetX MNXR480.
- Reduced thioredoxin + UDP → dUDP + H2O + Oxidized thioredoxin in the cytosol. Ribonucleoside-Diphosphate Reductase (UDP) (EC 1.17.4.1), encoded by (SAG0163_RS118605 or SAG0163_RS112735) and (SAG0163_RS118610 or SAG0163_RS111855) and (SAG0163_RS112740 or SAG0163_RS118615). KEGG R02018; MetaNetX MNXR104066.
- ATP + Reduced thioredoxin → dATP + H2O + Oxidized thioredoxin in the cytosol. ribonucleoside-triphosphate reductase (ATP) (EC 1.17.4.2), encoded by SAG0163_RS120785. KEGG R02014; MetaNetX MNXR104070.
- GTP + Reduced thioredoxin → dGTP + H2O + Oxidized thioredoxin in the cytosol. ribonucleoside-triphosphate reductase (GTP) (EC 1.17.4.2), encoded by SAG0163_RS120785. KEGG R02020; MetaNetX MNXR104073.
- ATP + Thymidine → ADP + dTMP + H+ in the cytosol. Thymidine Kinase (ATP:Thymidine) (EC 2.7.1.145, 2.7.1.21), encoded by QOR44_RS05390 or SAG0163_RS114535. KEGG R01567; MetaNetX MNXR104885.
- ATP + UMP ⇌ ADP + UDP in the cytosol. UMP Kinase (EC 2.7.4.14, 2.7.4.22, 2.7.4.4), encoded by (SAG0163_RS120135 or WP_001050420.1) or (gmk or SAG0163_RS117995). KEGG R00158; MetaNetX MNXR105118.
- L-aspartate + GTP + IMP → N6-(1,2-Dicarboxyethyl)-AMP + GDP + 2 H+ + phosphate in the cytosol. Adenylosuccinate Synthase (EC 6.3.4.4), encoded by 1154878.3.973.peg. Rhea 15756; KEGG R01135; MetaNetX MNXR95495.
- Cytidine + ITP(3-) → CMP + H+ + IDP(3-) in the cytosol. ITPcytidine 5-phosphotransferase (EC 2.7.4.14), encoded by SAG0163_RS115125 or WP_001084717.1. MetaNetX MNXR73711.
- ATP + IDP(3-) ⇌ ADP + ITP(3-) in the cytosol. Nucleoside-Diphosphate Kinase (ATP:IDP) (EC 2.7.4.6), encoded by SAG0163_RS113120 or WP_000438314.1. Rhea 30350; KEGG R00722; MetaNetX MNXR101941.
- 2-deoxyadenosine + H2O + H+ → Deoxyinosine + Ammonium in the cytosol. Deoxyadenosine Deaminase (EC 3.5.4.4), encoded by WP_000189639.1 or SAG0163_RS113905. Rhea 28193; KEGG R02556; MetaNetX MNXR97076.
- ATP + 2-deoxyadenosine → ADP + dAMP(2-) + H+ in the cytosol. Deoxyadenosine Kinase (EC 2.7.1.145, 2.7.1.74, 2.7.1.76), encoded by SAG0163_RS116715 and (WP_017649384.1 or SAG0163_RS116715). Rhea 23455; KEGG R02089; MetaNetX MNXR97079.
- dAMP(2-) + H2O → 2-deoxyadenosine + phosphate in the cytosol. 5-Nucleotidase (dAMP) (EC 3.1.3.5, 3.1.3.89), encoded by SAG0163_RS114855. Rhea 29374; KEGG R02088; MetaNetX MNXR102036.
- ATP + GMP ⇌ ADP + GDP in the cytosol. Guanylate Kinase (GMP:ATP) (EC 2.7.4.8), encoded by (gmk or SAG0163_RS117995) or (gmk or SAG0163_RS117995). Rhea 20783; KEGG R00332; MetaNetX MNXR100144.
- GMP + 2 H+ + NADPH → IMP + NADP+ + Ammonium in the cytosol. GMP Reductase (EC 1.7.1.7), encoded by 1154878.3.1443.peg. Rhea 17188; KEGG R01134; MetaNetX MNXR100382.
- H2O + IMP + NAD+ → H+ + NADH + Xanthosine 5-phosphate in the cytosol. IMP Dehydrogenase (EC 1.1.1.205), encoded by 1154878.3.1693_19.peg or 1154878.3.900_19.peg. Rhea 11711; KEGG R01130; MetaNetX MNXR100830.
- ATP + L-glutamine + H2O + Xanthosine 5-phosphate → AMP + L-glutamate + GMP + 2 H+ + Diphosphate in the cytosol. GMP Synthase (EC 6.3.5.2), encoded by 1154878.3.62_17.peg. Rhea 11683; KEGG R01231; MetaNetX MNXR100384.
- GMP + H2O → Guanosine + phosphate in the cytosol. 5-Nucleotidase (GMP) (EC 3.1.3.5), encoded by SAG0163_RS114855. Rhea 27717; KEGG R01227; MetaNetX MNXR100381.
- H2O + Xanthosine 5-phosphate → phosphate + xanthosine in the cytosol. 5-Nucleotidase (XMP) (EC 3.1.3.5), encoded by SAG0163_RS114855. Rhea 28533; KEGG R02719; MetaNetX MNXR102029.

Subsystem: Nucleotide interconversion